Cardiolipin Biosynthesis CL(i-14:0/15:0/16:0/17:0) (SMP0680778)

Organism: Rattus norvegicus
Category: Metabolite Pathway / Metabolic
Propagated by homology from SMP0232971

Description
Cardiolipin (CL) is an important component of the inner mitochondrial membrane where it constitutes about 20% of the total lipid composition. It is essential for the optimal function of numerous enzymes that are involved in mitochondrial energy metabolism (Wikipedia). Cardiolipin biosynthesis occurs mainly in the mitochondria, but there also exists an alternative synthesis route for CDP-diacylglycerol that takes place in the endoplasmic reticulum. This second route may supplement this pathway. All membrane-localized enzymes are coloured dark green in the image. First, dihydroxyacetone phosphate (or glycerone phosphate) from glycolysis is used by the cytosolic enzyme glycerol-3-phosphate dehydrogenase [NAD(+)] to synthesize sn-glycerol 3-phosphate. Second, the mitochondrial outer membrane enzyme glycerol-3-phosphate acyltransferase esterifies an acyl-group to the sn-1 position of sn-glycerol 3-phosphate to form 1-acyl-sn-glycerol 3-phosphate (lysophosphatidic acid or LPA). Third, the enzyme 1-acyl-sn-glycerol-3-phosphate acyltransferase converts LPA into phosphatidic acid (PA or 1,2-diacyl-sn-glycerol 3-phosphate) by esterifying an acyl-group to the sn-2 position of the glycerol backbone. PA is then transferred to the inner mitochondrial membrane to continue cardiolipin synthesis. Fourth, magnesium-dependent phosphatidate cytidylyltransferase catalyzes the conversion of PA into CDP-diacylglycerol. Fifth, CDP-diacylglycerol--glycerol-3-phosphate 3-phosphatidyltransferase synthesizes phosphatidylglycerophosphate (PGP). Sixth, phosphatidylglycerophosphatase and protein-tyrosine phosphatase dephosphorylates PGP to form phosphatidylglycerol (PG). Last, cardiolipin synthase catalyzes the synthesis of cardiolipin by transferring a phosphatidyl group from a second CDP-diacylglycerol to PG. It requires a divalent metal cation cofactor.

References
PMID 15057822, PMID 22673903, PMID 15489334, PMID 15632090